Arginine and proline metabolism - Shewanella sp. ANA-3
KEGG pathway shn00330
Organism: Shewanella sp. ANA-3 (Prokaryotes > Bacteria > other Gammaproteobacteria > Shewanella)
The steps and any description are KEGG's general ones. This genome's genes are matched to them by orthology.
Class: Metabolism > Amino acid metabolism

## Proline biosynthesis, glutamate => proline (module M00015, complete in this genome)
1. L-Glutamate => L-Glutamyl 5-phosphate. ATP + L-Glutamate <=> ADP + L-Glutamyl 5-phosphate (R00239, EC 2.7.2.11). Catalysed by glutamate 5-kinase: Shewana3_0954, Shewana3_4056.
2. L-Glutamyl 5-phosphate => L-Glutamate 5-semialdehyde. L-Glutamate 5-semialdehyde + Orthophosphate + NADP+ <=> L-Glutamyl 5-phosphate + NADPH + H+ (R03313, EC 1.2.1.41). Catalysed by glutamate-5-semialdehyde dehydrogenase: Shewana3_0955, Shewana3_4057.
3. L-Glutamate 5-semialdehyde <=> (S)-1-Pyrroline-5-carboxylate. L-Glutamate 5-semialdehyde <=> (S)-1-Pyrroline-5-carboxylate + H2O (R03314). Non-enzymatic.
4. (S)-1-Pyrroline-5-carboxylate <=> L-Proline. L-Proline + NADP+ <=> (S)-1-Pyrroline-5-carboxylate + NADPH + H+ (R01251, EC 1.5.1.2). Catalysed by pyrroline-5-carboxylate reductase: Shewana3_1193.

## Proline degradation, proline => glutamate (module M00970, complete in this genome)
1. L-Proline => (S)-1-Pyrroline-5-carboxylate. L-Proline + Quinone <=> (S)-1-Pyrroline-5-carboxylate + Hydroquinone (R01253, EC 1.5.5.2). Catalysed by RHH-type transcriptional regulator, proline utilization regulon repressor / proline dehydrogenase / delta 1-pyrroline-5-carboxylate dehydrogenase: Shewana3_0819.
2. (S)-1-Pyrroline-5-carboxylate <=> L-Glutamate 5-semialdehyde. L-Glutamate 5-semialdehyde <=> (S)-1-Pyrroline-5-carboxylate + H2O (R03314). Non-enzymatic.
3. L-Glutamate 5-semialdehyde => L-Glutamate. L-Glutamate 5-semialdehyde + NADP+ + H2O <=> L-Glutamate + NADPH + H+ (R13148, EC 1.2.1.88). Catalysed by RHH-type transcriptional regulator, proline utilization regulon repressor / proline dehydrogenase / delta 1-pyrroline-5-carboxylate dehydrogenase: Shewana3_0819.

## Arginine succinyltransferase pathway, arginine => glutamate (module M00879, partly present)
1. L-Arginine => N2-Succinyl-L-arginine. Succinyl-CoA + L-Arginine <=> CoA + N2-Succinyl-L-arginine (R00832, EC 2.3.1.109). Catalysed by arginine N-succinyltransferase: Shewana3_0611.
2. N2-Succinyl-L-arginine => N2-Succinyl-L-ornithine. N2-Succinyl-L-arginine + 2 H2O <=> N2-Succinyl-L-ornithine + CO2 + 2 Ammonia (R04189, EC 3.5.3.23). Catalysed by succinylarginine dihydrolase: Shewana3_1728.
3. N2-Succinyl-L-ornithine => N-Succinyl-L-glutamate 5-semialdehyde. Reaction R04217. No gene is listed for this step.
4. N-Succinyl-L-glutamate 5-semialdehyde => N-Succinyl-L-glutamate. N-Succinyl-L-glutamate 5-semialdehyde + NAD+ + H2O <=> N-Succinyl-L-glutamate + NADH + H+ (R05049, EC 1.2.1.71). Catalysed by succinylglutamic semialdehyde dehydrogenase: Shewana3_0612.
5. N-Succinyl-L-glutamate => L-Glutamate. N-Succinyl-L-glutamate + H2O <=> L-Glutamate + Succinate (R00411, EC 3.5.1.96). Catalysed by succinylglutamate desuccinylase: Shewana3_2132.

## Polyamine biosynthesis, arginine => agmatine => putrescine => spermidine (module M00133, partly present)
1. L-Arginine => Agmatine. L-Arginine <=> Agmatine + CO2 (R00566, EC 4.1.1.19). Catalysed by arginine decarboxylase: Shewana3_1624.
2. Agmatine => Putrescine. Reaction R01157. No gene is listed for this step.
3. New starting compound: S-Adenosyl-L-methionine => S-Adenosylmethioninamine. S-Adenosyl-L-methionine + H+ <=> S-Adenosylmethioninamine + CO2 (R00178, EC 4.1.1.50). Catalysed by S-adenosylmethionine decarboxylase: Shewana3_1625.
4. S-Adenosylmethioninamine + Putrescine => Spermidine. S-Adenosylmethioninamine + Putrescine <=> 5'-Methylthioadenosine + Spermidine (R01920, EC 2.5.1.16). Catalysed by spermidine synthase: Shewana3_0829.

## GABA biosynthesis, prokaryotes, putrescine => GABA (module M00136, partly present)
1. Putrescine => gamma-L-Glutamylputrescine. Reaction R07414. No gene is listed for this step.
2. gamma-L-Glutamylputrescine => gamma-Glutamyl-gamma-aminobutyraldehyde. gamma-L-Glutamylputrescine + H2O + Oxygen <=> gamma-Glutamyl-gamma-aminobutyraldehyde + Ammonia + Hydrogen peroxide (R07415, EC 1.4.3.-). Catalysed by gamma-glutamylputrescine oxidase: Shewana3_1835, Shewana3_3093, Shewana3_3101.
3. gamma-Glutamyl-gamma-aminobutyraldehyde => 4-(L-gamma-Glutamylamino)butanoate. gamma-Glutamyl-gamma-aminobutyraldehyde + NAD+ + H2O <=> 4-(L-gamma-Glutamylamino)butanoate + NADH + H+ (R07417, EC 1.2.1.99). Catalysed by 4-(gamma-glutamylamino)butanal dehydrogenase: Shewana3_3105. Alternatively: gamma-Glutamyl-gamma-aminobutyraldehyde + NADP+ + H2O <=> 4-(L-gamma-Glutamylamino)butanoate + NADPH + H+ (R07418, EC 1.2.1.99). Catalysed by 4-(gamma-glutamylamino)butanal dehydrogenase: Shewana3_3105.
4. 4-(L-gamma-Glutamylamino)butanoate => 4-Aminobutanoate. Reaction R07419. No gene is listed for this step.

## Further reactions
- (S)-1-Pyrroline-5-carboxylate <=> L-Proline. L-Proline + NAD+ <=> (S)-1-Pyrroline-5-carboxylate + NADH + H+ (R01248, EC 1.5.1.2). Catalysed by pyrroline-5-carboxylate reductase: Shewana3_1193.
- L-Ornithine => Putrescine. L-Ornithine <=> Putrescine + CO2 (R00670, EC 4.1.1.17). Catalysed by ornithine decarboxylase: Shewana3_3682, Shewana3_3871.
- 4-Guanidinobutanamide => 4-Guanidinobutanoate. 4-Guanidinobutanamide + H2O <=> 4-Guanidinobutanoate + Ammonia (R03180, EC 3.5.1.4). Catalysed by amidase: Shewana3_3464.
- Agmatine => N-Carbamoylputrescine. Agmatine + H2O <=> N-Carbamoylputrescine + Ammonia (R01416, EC 3.5.3.12). Catalysed by agmatine deiminase: Shewana3_3465.
- Creatinine => N-Methylhydantoin. Creatinine + H2O <=> N-Methylhydantoin + Ammonia (R02922, EC 3.5.4.21). Catalysed by cytosine/creatinine deaminase: Shewana3_2977.
- L-Glutamate 5-semialdehyde => L-Glutamate. L-Glutamate 5-semialdehyde + NAD+ + H2O <=> L-Glutamate + NADH + H+ (R00245, EC 1.2.1.88). Catalysed by RHH-type transcriptional regulator, proline utilization regulon repressor / proline dehydrogenase / delta 1-pyrroline-5-carboxylate dehydrogenase: Shewana3_0819.
- (S)-1-Pyrroline-5-carboxylate => L-Glutamate. (S)-1-Pyrroline-5-carboxylate + NAD+ + 2 H2O <=> L-Glutamate + NADH + H+ (R00707, EC 1.2.1.88). Catalysed by RHH-type transcriptional regulator, proline utilization regulon repressor / proline dehydrogenase / delta 1-pyrroline-5-carboxylate dehydrogenase: Shewana3_0819.
- L-1-Pyrroline-3-hydroxy-5-carboxylate => Hydroxyproline. Hydroxyproline + NAD+ <=> L-1-Pyrroline-3-hydroxy-5-carboxylate + NADH + H+ (R03291, EC 1.5.1.2). Catalysed by pyrroline-5-carboxylate reductase: Shewana3_1193.
- L-1-Pyrroline-3-hydroxy-5-carboxylate => Hydroxyproline. Hydroxyproline + NADP+ <=> L-1-Pyrroline-3-hydroxy-5-carboxylate + NADPH + H+ (R03293, EC 1.5.1.2). Catalysed by pyrroline-5-carboxylate reductase: Shewana3_1193.
- L-4-Hydroxyglutamate semialdehyde => L-erythro-4-Hydroxyglutamate. L-erythro-4-Hydroxyglutamate + NADH + H+ <=> L-4-Hydroxyglutamate semialdehyde + NAD+ + H2O (R05051, EC 1.2.1.88). Catalysed by RHH-type transcriptional regulator, proline utilization regulon repressor / proline dehydrogenase / delta 1-pyrroline-5-carboxylate dehydrogenase: Shewana3_0819.
- L-erythro-4-Hydroxyglutamate => (4R)-4-Hydroxy-2-oxoglutarate. L-erythro-4-Hydroxyglutamate + 2-Oxoglutarate <=> (4R)-4-Hydroxy-2-oxoglutarate + L-Glutamate (R05052, EC 2.6.1.1). Catalysed by aspartate aminotransferase: Shewana3_1974.
- L-1-Pyrroline-3-hydroxy-5-carboxylate => L-erythro-4-Hydroxyglutamate. L-1-Pyrroline-3-hydroxy-5-carboxylate + NAD+ + 2 H2O <=> L-erythro-4-Hydroxyglutamate + NADH + H+ (R04444, EC 1.2.1.88). Catalysed by RHH-type transcriptional regulator, proline utilization regulon repressor / proline dehydrogenase / delta 1-pyrroline-5-carboxylate dehydrogenase: Shewana3_0819.
- L-1-Pyrroline-3-hydroxy-5-carboxylate => L-erythro-4-Hydroxyglutamate. L-1-Pyrroline-3-hydroxy-5-carboxylate + NADP+ + 2 H2O <=> L-erythro-4-Hydroxyglutamate + NADPH + H+ (R04445, EC 1.2.1.88). Catalysed by RHH-type transcriptional regulator, proline utilization regulon repressor / proline dehydrogenase / delta 1-pyrroline-5-carboxylate dehydrogenase: Shewana3_0819.
- Peptide => L-Proline. Peptide + H2O <=> L-Proline + Peptide (R00135, EC 3.4.11.5). Catalysed by proline iminopeptidase: Shewana3_0312.

## Compounds on the reference map, across all species
Peptide; S-Adenosyl-L-methionine; Pyruvate; L-Glutamate; Glyoxylate; L-Arginine; L-Ornithine; Urea; Putrescine; L-Proline; Agmatine; Sarcosine; p-Coumaroyl-CoA; Creatine; Spermidine; 4-Aminobutanoate; Feruloyl-CoA; 5-Aminopentanoate; N-Carbamoylputrescine; L-Aspartate 4-semialdehyde; Nitric oxide; 4-Aminobutyraldehyde; Guanidinoacetate; Spermine; D-Proline; Creatinine; Homocarnosine; 1,3-Diaminopropane; 4-Guanidinobutanoate; N-Carbamoylsarcosine; 5-Amino-2-oxopentanoic acid; S-Adenosylmethioninamine; Hydroxyproline; L-Glutamate 5-semialdehyde; N-Acetyl-L-glutamate 5-semialdehyde; Nopaline; Phosphocreatine; N-Methylhydantoin; 4-Guanidinobutanal; N-Acetylputrescine; 4-Acetamidobutanoate; 4-Guanidinobutanamide; Phosphoguanidinoacetate; L-Glutamyl 5-phosphate; N2-Succinyl-L-arginine; Norspermidine; N2-Succinyl-L-ornithine; 1-Pyrroline-2-carboxylate; 5-Guanidino-2-oxopentanoate; (S)-1-Pyrroline-5-carboxylate; Octopine; L-1-Pyrroline-3-hydroxy-5-carboxylate; trans-3-Hydroxy-L-proline; N-Succinyl-L-glutamate; N-Succinyl-L-glutamate 5-semialdehyde; N(omega)-Hydroxyarginine; N4-Acetylaminobutanal; L-4-Hydroxyglutamate semialdehyde; L-Arginine phosphate; (4R)-4-Hydroxy-2-oxoglutarate; L-erythro-4-Hydroxyglutamate; Feruloylputrescine; gamma-L-Glutamylputrescine; gamma-Glutamyl-gamma-aminobutyraldehyde; 4-(L-gamma-Glutamylamino)butanoate; Carboxyspermidine; Carboxynorspermidine; p-Coumaroylputrescine; cis-3-Hydroxy-L-proline; N1-(3-Aminopropyl)agmatine; N1-[(S)-3-amino-3-carboxypropyl]agmatine

## Modules complete in this genome
- Proline biosynthesis, glutamate => proline (M00015)
- Proline degradation, proline => glutamate (M00970)

## Related pathways
- Citrate cycle (TCA cycle); Arginine biosynthesis; Alanine, aspartate and glutamate metabolism; Glycine, serine and threonine metabolism; Cysteine and methionine metabolism; Lysine degradation; beta-Alanine metabolism; D-Amino acid metabolism; Glutathione metabolism; Glyoxylate and dicarboxylate metabolism; Butanoate metabolism; Pantothenate and CoA biosynthesis
